Pentose and glucuronate interconversions in Streptococcus pyogenes A20
Subsystem of Path2Models BMID000000142500, a genome-scale metabolic model of Streptococcus pyogenes A20. It holds 6 reactions and 8 genes.
The model assigns no subsystems; reactions are grouped by the KEGG pathway of their KEGG reaction, so a group may be only a fragment of its pathway. Arrows are two-way because the pipeline did not curate directions.

1. D-Ribulose-5-phosphate 3-epimerase (MNXR4653_i), EC 5.1.3.1
   D-xylulose 5-phosphate(2-) <-> D-ribulose 5-phosphate(2-)  (intracellular)
   Genes: A20_0270

2. 3-dehydro-L-gulonate-6-phosphate carboxy-lyase (MNXR3177_i), EC 4.1.1.85
   H(+) + 3-dehydro-L-gulonate 6-phosphate <-> L-xylulose 5-phosphate(2-) + CO(2)  (intracellular)
   Genes: A20_0202

3. L-ribulose-5-phosphate 3-epimerase (MNXR5347_i), EC 5.-.-.-, 5.1.3.1, 5.1.3.22
   L-xylulose 5-phosphate(2-) <-> L-ribulose 5-phosphate(2-)  (intracellular)
   Genes: A20_0203

4. L-ribulose-5-phosphate 4-epimerase (MNXR4588_i), EC 5.1.3.4
   D-xylulose 5-phosphate(2-) <-> L-ribulose 5-phosphate(2-)  (intracellular)
   Genes: A20_0204

5. UTP:alpha-D-glucose-1-phosphate uridylyltransferase (MNXR37123_i), EC 2.7.7.9
   H(+) + diphosphate(3-) + UDP-D-glucose(2-) <-> H(+) + UTP (3-) + alpha-D-glucose 1-phosphate(2-)  (intracellular)
   Genes: A20_0239c or A20_1897

6. UDP-glucose:NAD+ 6-oxidoreductase (MNXR24865_i), EC 1.1.1.22
   H2O + UDP-D-glucose(2-) + 2 NAD(+) <-> 3 H(+) + 2 NADH(2-) + UDP-alpha-D-glucuronate(3-)  (intracellular)
   Genes: A20_0493 or A20_1896

Genes: A20_0270, A20_0202, A20_0204, A20_0203, A20_0239c, A20_1897, A20_0493, A20_1896